Lysine metabolism in Streptococcus anginosus CCUG 39159
Subsystem of AGORA2 Streptococcus anginosus CCUG 39159, a genome-scale metabolic model of Streptococcus anginosus CCUG 39159, version 2.01. It holds 7 reactions and 10 genes.

1. 4-hydroxy-tetrahydrodipicolinate synthase
   L-Aspartate 4-semialdehyde + Pyruvate <-> 4-hydroxy-tetrahydrodipicolinate + H2O + H+  (cytosol)
   Genes: 1095729.3.141.peg or 1095729.3.2258.peg

2. 4-hydroxy-tetrahydrodipicolinate reductase
   4-hydroxy-tetrahydrodipicolinate + H+ + NADH <-> H2O + NAD+ + 2,3,4,5-Tetrahydrodipicolinate  (cytosol)
   Genes: 1095729.3.1869.peg

3. L,L-diaminopimelate aminotransferase (irreversible)
   L-glutamate + H2O + H+ + 2,3,4,5-Tetrahydrodipicolinate -> LL-2,6-Diaminoheptanedioate + 2-Oxoglutarate  (cytosol)
   Genes: 1095729.3.80.peg

4. Acetyl-L,L-diaminopimelate aminotransferase, EC 2.6.1.-
   2-Oxoglutarate + N6-Acetyl-LL-2,6-diaminoheptanedioate <-> N Acetyl L 2 amino 6 oxopimelate + L-glutamate  (cytosol)
   Genes: 1095729.3.81.peg

5. Lysine biosynthesis AAA pathway 2/AcetylCoA to Lysine
   N2-Acetyl-L-aminoadipyl-delta-phosphate + NADPH -> N2-Acetyl-L-aminoadipate semialdehyde + NADP+ + phosphate  (cytosol)
   Genes: HMPREF1043_RS00720 or WP_003033542.1

6. N-acetyl-L,L-diaminopimelate deacetylase irreversible
   H2O + N6-Acetyl-LL-2,6-diaminoheptanedioate -> LL-2,6-Diaminoheptanedioate + Acetate  (cytosol)
   Genes: HMPREF1043_RS00425

7. diaminopimelate decarboxylase, EC 4.1.1.20
   meso-2,6-Diaminoheptanedioate + H+ -> CO2 + L-lysine  (cytosol)
   Genes: WP_020999773.1 or HMPREF1043_RS10850